One subsystem of Bacteroides sp. 20_3 (Tharos-ux/miscoto_tp), a genome-scale metabolic model of Parabacteroides sp. 20_3: 3 reactions and 11 genes.

- H+ + dTTP + D-Glucose 1-phosphate => Diphosphate + dTDP-glucose(2-) in the cytosol. glucose-1-phosphate thymidylyltransferase (EC 2.7.7.24), encoded by 0000000.0.peg.3140 or 0000000.0.peg.3228 or 0000000.0.peg.3682.
- dTDP-glucose(2-) => H2O + dTDP-4-dehydro-6-deoxy-alpha-D-glucose(2-) in the cytosol. dTDPglucose 4,6-dehydratase (EC 4.2.1.46), encoded by 0000000.0.peg.1767 or 0000000.0.peg.2705 or 0000000.0.peg.3224 or 0000000.0.peg.3679.
- dTDP-4-dehydro-6-deoxy-alpha-D-glucose(2-) => dTDP-4-dehydro-6-deoxy-L-mannose(2-) in the cytosol. dTDP-4-dehydrorhamnose 3,5-epimerase (EC 5.1.3.13), encoded by 0000000.0.peg.1766 or 0000000.0.peg.2294 or 0000000.0.peg.3226 or 0000000.0.peg.3681.

Subsystem: Nucleotide sugar metabolism